Ascorbate and aldarate metabolism in Rhizobium leguminosarum bv phaseoli 4292
Subsystem of AGORA2 Rhizobium leguminosarum bv phaseoli 4292, a genome-scale metabolic model of Rhizobium leguminosarum bv phaseoli 4292, version 2.01. It holds 4 reactions and 4 genes.

1. L-Arabinonate hydro-lyase (ARABTH), EC 4.2.1.25
   L-Arabinonate <=> 2-Dehydro-3-deoxy-L-pentonate + H2O  (cytosol)
   Genes: RLEG18_RS0112380

2. 5-Dehydro-4-deoxy-D-glucarate hydro-lyase (decarboxylating), irreversible (D4DGCDi)
   5-Dehydro-4-deoxy-D-glucarate + H+ => 2,5-Dioxopentanoate + CO2 + H2O  (cytosol)
   Genes: RLEG18_RS0126330 or RLEG18_RS0105800

3. 5-dehydro-4-deoxyglucarate aldolase (GLCRAL), EC 4.1.2.20
   5-Dehydro-4-deoxy-D-glucarate => 2-Hydroxy-3-oxopropanoate + Pyruvate  (cytosol)
   Genes: RLEG18_RS0131030

4. 2-dehydro-3-deoxyglucarate aldolase (EC 4.1.2.20) (2DH3DGLCA)
   2-Hydroxy-3-oxopropanoate + Pyruvate <=> 2-Dehydro-3-deoxy-D-glucarate  (cytosol)
   Genes: RLEG18_RS0131030

Genes: RLEG18_RS0131030, RLEG18_RS0112380, RLEG18_RS0126330, RLEG18_RS0105800